A KEGG organism pathway
Organism: Mycolicibacterium rufum (Prokaryotes > Bacteria > Actinomycetota > Mycolicibacterium)
Derived from the reference map by orthology, which does not show that the pathway is active here.

Reaction sequence 1
1. beta-D-Glucose 6-phosphate => D-Glucono-1,5-lactone 6-phosphate. beta-D-Glucose 6-phosphate + NADP+ <=> D-Glucono-1,5-lactone 6-phosphate + NADPH + H+ (R02736, EC 1.1.1.363, 1.1.1.49). Catalysed by glucose-6-phosphate 1-dehydrogenase: zwf (MJO55_02235), zwf (MJO55_12315). Alternatively: beta-D-Glucose 6-phosphate + NAD+ <=> D-Glucono-1,5-lactone 6-phosphate + NADH + H+ (R10907, EC 1.1.1.363). Catalysed by glucose-6-phosphate 1-dehydrogenase: zwf.
2. D-Glucono-1,5-lactone 6-phosphate => 6-Phospho-D-gluconate. D-Glucono-1,5-lactone 6-phosphate + H2O <=> 6-Phospho-D-gluconate (R02035, EC 3.1.1.31). Catalysed by 6-phosphogluconolactonase: pgl (MJO55_12305).
3. 6-Phospho-D-gluconate => D-Ribulose 5-phosphate. 6-Phospho-D-gluconate + NADP+ <=> D-Ribulose 5-phosphate + CO2 + NADPH + H+ (R01528, EC 1.1.1.44). Catalysed by 6-phosphogluconate dehydrogenase: gnd (MJO55_00015), gndA (MJO55_14140). Alternatively: 6-Phospho-D-gluconate + NAD+ <=> D-Ribulose 5-phosphate + CO2 + NADH + H+ (R10221, EC 1.1.1.343). Catalysed by 6-phosphogluconate dehydrogenase: gnd, gndA.
4. D-Ribulose 5-phosphate <=> D-Xylulose 5-phosphate (R01529, EC 5.1.3.1). Catalysed by ribulose-phosphate 3-epimerase: rpe (MJO55_12145).
5. From the product of step 3: D-Ribulose 5-phosphate <=> D-Ribose 5-phosphate. D-Ribose 5-phosphate <=> D-Ribulose 5-phosphate (R01056, EC 5.3.1.6). Catalysed by ribose 5-phosphate isomerase B: MJO55_15410, MJO55_18265.
6. D-Ribose 5-phosphate + D-Xylulose 5-phosphate <=> Sedoheptulose 7-phosphate + D-Glyceraldehyde 3-phosphate. Sedoheptulose 7-phosphate + D-Glyceraldehyde 3-phosphate <=> D-Ribose 5-phosphate + D-Xylulose 5-phosphate (R01641, EC 2.2.1.1). Catalysed by transketolase: tkt (MJO55_12325).
7. Sedoheptulose 7-phosphate + D-Glyceraldehyde 3-phosphate <=> D-Erythrose 4-phosphate + D-Fructose 6-phosphate (R08575, EC 2.2.1.2). Catalysed by transaldolase: tal (MJO55_12320).
8. D-Erythrose 4-phosphate + D-Xylulose 5-phosphate <=> D-Fructose 6-phosphate + D-Glyceraldehyde 3-phosphate. D-Fructose 6-phosphate + D-Glyceraldehyde 3-phosphate <=> D-Erythrose 4-phosphate + D-Xylulose 5-phosphate (R01067, EC 2.2.1.1). Catalysed by transketolase: tkt.
9. D-Fructose 6-phosphate <=> alpha-D-Glucose 6-phosphate. alpha-D-Glucose 6-phosphate <=> D-Fructose 6-phosphate (R13199, EC 5.3.1.9). Catalysed by glucose-6-phosphate isomerase: pgi (MJO55_22260).
10. alpha-D-Glucose 6-phosphate <=> beta-D-Glucose 6-phosphate (R02739, EC 5.3.1.9). Catalysed by glucose-6-phosphate isomerase: pgi.

Reaction sequence 2
1. alpha-D-Glucose => alpha-D-Glucose 6-phosphate. ATP + alpha-D-Glucose <=> ADP + alpha-D-Glucose 6-phosphate (R01786, EC 2.7.1.2). Catalysed by glucokinase: MJO55_05120. Alternatively: Polyphosphate + alpha-D-Glucose <=> Polyphosphate + alpha-D-Glucose 6-phosphate (R02189, EC 2.7.1.63). Catalysed by polyphosphate glucokinase: MJO55_11080.
2. alpha-D-Glucose 6-phosphate <=> D-Fructose 6-phosphate. Reaction R13199 (pgi), as in step 9 of reaction sequence 1.
3. D-Fructose 6-phosphate => D-Fructose 1,6-bisphosphate. ATP + D-Fructose 6-phosphate <=> ADP + D-Fructose 1,6-bisphosphate (R00756, EC 2.7.1.11). Catalysed by 6-phosphofructokinase 2: MJO55_08215; ATP-dependent phosphofructokinase / diphosphate-dependent phosphofructokinase: MJO55_09520.
4. D-Fructose 1,6-bisphosphate <=> Glycerone phosphate + D-Glyceraldehyde 3-phosphate (R01068, EC 4.1.2.13). Catalysed by fructose-bisphosphate aldolase, class I: MJO55_13145; fructose-bisphosphate aldolase, class II: fbaA (MJO55_02385), MJO55_07010.
5. Glycerone phosphate <=> D-Glyceraldehyde 3-phosphate. D-Glyceraldehyde 3-phosphate <=> Glycerone phosphate (R01015, EC 5.3.1.1). Catalysed by triosephosphate isomerase (TIM): tpiA (MJO55_12245).
6. D-Glyceraldehyde 3-phosphate <=> 3-Phospho-D-glyceroyl phosphate. D-Glyceraldehyde 3-phosphate + Orthophosphate + NAD+ <=> 3-Phospho-D-glyceroyl phosphate + NADH + H+ (R01061, EC 1.2.1.12). Catalysed by glyceraldehyde 3-phosphate dehydrogenase (phosphorylating): gap (MJO55_12235).
7. 3-Phospho-D-glyceroyl phosphate <=> 3-Phospho-D-glycerate. ATP + 3-Phospho-D-glycerate <=> ADP + 3-Phospho-D-glyceroyl phosphate (R01512, EC 2.7.2.3). Catalysed by phosphoglycerate kinase: MJO55_12240.
8. 3-Phospho-D-glycerate <=> 2-Phospho-D-glycerate. 2-Phospho-D-glycerate <=> 3-Phospho-D-glycerate (R01518, EC 5.4.2.11). Catalysed by 2,3-bisphosphoglycerate-dependent phosphoglycerate mutase: MJO55_03300.
9. 2-Phospho-D-glycerate <=> Phosphoenolpyruvate. 2-Phospho-D-glycerate <=> Phosphoenolpyruvate + H2O (R00658, EC 4.2.1.11). Catalysed by enolase 1/2/3: eno (MJO55_21735).
10. Phosphoenolpyruvate => Pyruvate. ATP + Pyruvate <=> ADP + Phosphoenolpyruvate (R00200, EC 2.7.1.40). Catalysed by pyruvate kinase: pyk (MJO55_12875).

Reaction sequence 3
1. Acetyl-CoA + Oxaloacetate <=> Citrate. Citrate + CoA <=> Acetyl-CoA + H2O + Oxaloacetate (R00351, EC 2.3.3.1). Catalysed by citrate synthase: MJO55_22825, MJO55_22845.
2. Citrate => Isocitrate. Citrate <=> cis-Aconitate + H2O (R01325, EC 4.2.1.3). Catalysed by aconitate hydratase: MJO55_12440. Then: Isocitrate <=> cis-Aconitate + H2O (R01900, EC 4.2.1.3). Catalysed by aconitate hydratase: MJO55_12440. Alternatively: Citrate <=> Isocitrate (R01324, EC 4.2.1.3). Catalysed by aconitate hydratase: MJO55_12440.
3. Isocitrate => 2-Oxoglutarate. Isocitrate + NADP+ <=> Oxalosuccinate + NADPH + H+ (R01899, EC 1.1.1.42). Catalysed by isocitrate dehydrogenase: MJO55_13585. Then: Oxalosuccinate <=> 2-Oxoglutarate + CO2 (R00268, EC 1.1.1.42). Catalysed by isocitrate dehydrogenase: MJO55_13585. Alternatively: Isocitrate + NADP+ <=> 2-Oxoglutarate + CO2 + NADPH + H+ (R00267, EC 1.1.1.42). Catalysed by isocitrate dehydrogenase: MJO55_13585.
4. 2-Oxoglutarate + Enzyme N6-(lipoyl)lysine => [Dihydrolipoyllysine-residue succinyltransferase] S-succinyldihydrolipoyllysine. 2-Oxoglutarate + Thiamin diphosphate <=> 3-Carboxy-1-hydroxypropyl-ThPP + CO2 (R00621, EC 1.2.4.2). Catalysed by multifunctional 2-oxoglutarate metabolism enzyme: MJO55_20145. Then: 3-Carboxy-1-hydroxypropyl-ThPP + Enzyme N6-(lipoyl)lysine <=> [Dihydrolipoyllysine-residue succinyltransferase] S-succinyldihydrolipoyllysine + Thiamin diphosphate (R03316, EC 1.2.4.2). Catalysed by multifunctional 2-oxoglutarate metabolism enzyme: MJO55_20145. Alternatively: 2-Oxoglutarate + Enzyme N6-(lipoyl)lysine <=> [Dihydrolipoyllysine-residue succinyltransferase] S-succinyldihydrolipoyllysine + CO2 (R01700, EC 1.2.4.2). Catalysed by multifunctional 2-oxoglutarate metabolism enzyme: MJO55_20145.
5. [Dihydrolipoyllysine-residue succinyltransferase] S-succinyldihydrolipoyllysine => Succinyl-CoA + Enzyme N6-(dihydrolipoyl)lysine. Succinyl-CoA + Enzyme N6-(dihydrolipoyl)lysine <=> CoA + [Dihydrolipoyllysine-residue succinyltransferase] S-succinyldihydrolipoyllysine (R02570, EC 2.3.1.61). Catalysed by multifunctional 2-oxoglutarate metabolism enzyme: MJO55_20145.
6. Enzyme N6-(dihydrolipoyl)lysine => Enzyme N6-(lipoyl)lysine. Enzyme N6-(dihydrolipoyl)lysine + NAD+ <=> Enzyme N6-(lipoyl)lysine + NADH + H+ (R07618, EC 1.8.1.4). Catalysed by dihydrolipoyl dehydrogenase: lpdA (MJO55_03160).
Alternative to steps 4-5: 2-Oxoglutarate <=> Succinyl-CoA. 2 Reduced ferredoxin + Succinyl-CoA + CO2 + 2 H+ <=> 2 Oxidized ferredoxin + 2-Oxoglutarate + CoA (R01197, EC 1.2.7.11, 1.2.7.3). Catalysed by 2-oxoglutarate/2-oxoacid ferredoxin oxidoreductase subunit alpha: MJO55_18040; 2-oxoglutarate/2-oxoacid ferredoxin oxidoreductase subunit beta: MJO55_18035.
7. Succinyl-CoA <=> Succinate. ATP + Succinate + CoA <=> ADP + Orthophosphate + Succinyl-CoA (R00405, EC 6.2.1.5). Catalysed by succinyl-CoA synthetase alpha subunit: sucD (MJO55_22220); succinyl-CoA synthetase beta subunit: sucC (MJO55_22225).
8. Succinate <=> Fumarate. Quinone + Succinate <=> Hydroquinone + Fumarate (R02164, EC 1.3.5.1). Catalysed by succinate dehydrogenase flavoprotein subunit: MJO55_01330, sdhA (MJO55_06625); succinate dehydrogenase iron-sulfur subunit: MJO55_01325, MJO55_06620; succinate dehydrogenase cytochrome b subunit: sdhC (MJO55_06635); succinate dehydrogenase membrane anchor subunit: MJO55_06630.
9. Fumarate <=> (S)-Malate. (S)-Malate <=> Fumarate + H2O (R01082, EC 4.2.1.2). Catalysed by fumarate hydratase, class II: MJO55_21035.
10. (S)-Malate => Oxaloacetate. (S)-Malate + NAD+ <=> Oxaloacetate + NADH + H+ (R00342, EC 1.1.1.37). Catalysed by malate dehydrogenase: MJO55_14250. Alternatively: (S)-Malate + Quinone <=> Oxaloacetate + Hydroquinone (R00361, EC 1.1.5.4). Catalysed by malate dehydrogenase (quinone): mqo (MJO55_10350).

Reaction sequence 4
1. Acetyl-CoA + Oxaloacetate <=> Citrate. Reaction R00351 (MJO55_22825, MJO55_22845), as in step 1 of reaction sequence 3.
2. Citrate => cis-Aconitate. Reaction R01325 (MJO55_12440), as in step 2 of reaction sequence 3.
3. cis-Aconitate => Isocitrate. Reaction R01900 (MJO55_12440), as in step 2 of reaction sequence 3.
4. Isocitrate => Glyoxylate. Isocitrate <=> Succinate + Glyoxylate (R00479, EC 4.1.3.1). Catalysed by isocitrate/methylisocitrate lyase: aceA (MJO55_03190), aceA (MJO55_14675).
5. Acetyl-CoA + Glyoxylate <=> (S)-Malate. (S)-Malate + CoA <=> Acetyl-CoA + H2O + Glyoxylate (R00472, EC 2.3.3.9). Catalysed by malate synthase: MJO55_14100.
6. (S)-Malate <=> Oxaloacetate. Reaction R00342 (MJO55_14250), as in step 10 of reaction sequence 3.

Reaction sequence 5
1. Glycine + Lipoylprotein <=> [Protein]-S8-aminomethyldihydrolipoyllysine + CO2 (R03425, EC 1.4.4.2). Catalysed by glycine cleavage system P protein (glycine dehydrogenase): gcvP (MJO55_13935).
2. [Protein]-S8-aminomethyldihydrolipoyllysine + Tetrahydrofolate <=> Dihydrolipoylprotein + 5,10-Methylenetetrahydrofolate + Ammonia (R04125, EC 2.1.2.10). Catalysed by glycine cleavage system T protein (aminomethyltransferase): gcvT (MJO55_16640).
3. Dihydrolipoylprotein => Lipoylprotein. Dihydrolipoylprotein + NAD+ <=> Lipoylprotein + NADH + H+ (R03815, EC 1.8.1.4). Catalysed by dihydrolipoyl dehydrogenase: lpdA.
4. From the substrate of step 2: Glycine + Tetrahydrofolate => Ammonia + 5,10-Methylenetetrahydrofolate. Glycine + Tetrahydrofolate + NAD+ <=> 5,10-Methylenetetrahydrofolate + Ammonia + CO2 + NADH + H+ (R01221, EC 1.4.1.27). Catalysed by glycine cleavage system P protein (glycine dehydrogenase): gcvP; dihydrolipoyl dehydrogenase: lpdA; glycine cleavage system T protein (aminomethyltransferase): gcvT; glycine cleavage system H protein: gcvH (MJO55_13910).

Reaction sequence 6
1. 3-Phospho-D-glycerate => 3-Phosphonooxypyruvate. 3-Phospho-D-glycerate + NAD+ <=> 3-Phosphonooxypyruvate + NADH + H+ (R01513, EC 1.1.1.95). Catalysed by D-3-phosphoglycerate dehydrogenase / 2-oxoglutarate reductase: serA (MJO55_09575).
2. 3-Phosphonooxypyruvate => O-Phospho-L-serine. O-Phospho-L-serine + 2-Oxoglutarate <=> 3-Phosphonooxypyruvate + L-Glutamate (R04173, EC 2.6.1.52). Catalysed by phosphoserine aminotransferase: serC (MJO55_22875).
3. O-Phospho-L-serine => L-Serine. O-Phospho-L-serine + H2O <=> L-Serine + Orthophosphate (R00582, EC 3.1.3.3). Catalysed by phosphoserine phosphatase: serB (MJO55_09360).

Reaction sequence 7
1. Propanoyl-CoA => (S)-Methylmalonyl-CoA. ATP + Propanoyl-CoA + HCO3- <=> ADP + Orthophosphate + (S)-Methylmalonyl-CoA (R01859, EC 6.4.1.3). Catalysed by acetyl-CoA/propionyl-CoA/long-chain acyl-CoA carboxylase, biotin carboxylase, biotin carboxyl carrier protein: MJO55_06995; acetyl-CoA/propionyl-CoA carboxylase carboxyl transferase subunit: MJO55_16910; propionyl-CoA/long-chain acyl-CoA carboxylase carboxyl transferase subunit: MJO55_07185; acyl-CoA carboxylase epsilon subunit: MJO55_07180.
2. (S)-Methylmalonyl-CoA => (R)-Methylmalonyl-CoA. (R)-Methylmalonyl-CoA <=> (S)-Methylmalonyl-CoA (R02765, EC 5.1.99.1). Catalysed by methylmalonyl-CoA/ethylmalonyl-CoA epimerase: mce (MJO55_19545).
3. (R)-Methylmalonyl-CoA <=> Succinyl-CoA (R00833, EC 5.4.99.2). Catalysed by methylmalonyl-CoA mutase: mutA (MJO55_12515), scpA (MJO55_12520); methylmalonyl-CoA mutase, N-terminal domain: MJO55_19300; methylmalonyl-CoA mutase, C-terminal domain: MJO55_19295.

Reaction sequence 8
1. Acetyl-CoA <=> Acetyl phosphate. Acetyl-CoA + Orthophosphate <=> CoA + Acetyl phosphate (R00230, EC 2.3.1.8). Catalysed by phosphate acetyltransferase: pta (MJO55_02575).
2. Acetyl phosphate <=> Acetate. ATP + Acetate <=> ADP + Acetyl phosphate (R00315, EC 2.7.2.1). Catalysed by acetate kinase: MJO55_02580.

Reaction sequence 9 (genes listed for only part of it)
1. CO2 + D-Ribulose 1,5-bisphosphate => 3-Phospho-D-glycerate. Reaction R00024. No gene is listed for this step.
2. 3-Phospho-D-glycerate <=> 3-Phospho-D-glyceroyl phosphate. Reaction R01512 (MJO55_12240), as in step 7 of reaction sequence 2.
3. 3-Phospho-D-glyceroyl phosphate <=> D-Glyceraldehyde 3-phosphate. Reaction R01061 (gap), as in step 6 of reaction sequence 2.
4. D-Glyceraldehyde 3-phosphate <=> Glycerone phosphate. Reaction R01015 (tpiA), as in step 5 of reaction sequence 2.
5. D-Glyceraldehyde 3-phosphate + Glycerone phosphate <=> D-Fructose 1,6-bisphosphate. Reaction R01068 (MJO55_13145, fbaA, MJO55_07010), as in step 4 of reaction sequence 2.
6. D-Fructose 1,6-bisphosphate => D-Fructose 6-phosphate. D-Fructose 1,6-bisphosphate + H2O <=> D-Fructose 6-phosphate + Orthophosphate (R00762, EC 3.1.3.11). Catalysed by fructose-1,6-bisphosphatase II: glpX (MJO55_21030).
7. D-Fructose 6-phosphate + D-Glyceraldehyde 3-phosphate <=> D-Erythrose 4-phosphate + D-Xylulose 5-phosphate. Reaction R01067 (tkt), as in step 8 of reaction sequence 1.
8. D-Erythrose 4-phosphate + Glycerone phosphate => Sedoheptulose 1,7-bisphosphate. Sedoheptulose 1,7-bisphosphate <=> Glycerone phosphate + D-Erythrose 4-phosphate (R01829, EC 4.1.2.13). Catalysed by fructose-bisphosphate aldolase, class I: MJO55_13145; fructose-bisphosphate aldolase, class II: fbaA, MJO55_07010.
9. From the product of step 7: D-Erythrose 4-phosphate + D-Fructose 6-phosphate <=> Sedoheptulose 7-phosphate + D-Glyceraldehyde 3-phosphate. Reaction R08575 (tal), as in step 7 of reaction sequence 1.
10. From the product of step 8: Sedoheptulose 1,7-bisphosphate => Sedoheptulose 7-phosphate. Reaction R01845. No gene is listed for this step.
11. Sedoheptulose 7-phosphate + D-Glyceraldehyde 3-phosphate <=> D-Ribose 5-phosphate + D-Xylulose 5-phosphate. Reaction R01641 (tkt), as in step 6 of reaction sequence 1.
12. D-Ribose 5-phosphate <=> D-Ribulose 5-phosphate. Reaction R01056 (MJO55_15410, MJO55_18265), as in step 5 of reaction sequence 1.
13. From the product of step 11: D-Xylulose 5-phosphate <=> D-Ribulose 5-phosphate. Reaction R01529 (rpe), as in step 4 of reaction sequence 1.
14. D-Ribulose 5-phosphate => D-Ribulose 1,5-bisphosphate. Reaction R01523. No gene is listed for this step.

Reaction sequence 10 (genes listed for only part of it)
1. Acetyl-CoA <=> Pyruvate. 2 Reduced ferredoxin + Acetyl-CoA + CO2 + 2 H+ <=> 2 Oxidized ferredoxin + Pyruvate + CoA (R01196, EC 1.2.7.11). Catalysed by 2-oxoglutarate/2-oxoacid ferredoxin oxidoreductase subunit alpha: MJO55_18040; 2-oxoglutarate/2-oxoacid ferredoxin oxidoreductase subunit beta: MJO55_18035.
2. Pyruvate => Phosphoenolpyruvate. ATP + Pyruvate + H2O <=> AMP + Phosphoenolpyruvate + Orthophosphate (R00199, EC 2.7.9.2). Catalysed by pyruvate, water dikinase: ppsA (MJO55_08150).
3. Phosphoenolpyruvate => Oxaloacetate. Orthophosphate + Oxaloacetate <=> H2O + Phosphoenolpyruvate + CO2 (R00345, EC 4.1.1.31). Catalysed by phosphoenolpyruvate carboxylase: ppc (MJO55_12260).
Alternative to steps 2-3: Pyruvate => Oxaloacetate. ATP + Pyruvate + HCO3- <=> ADP + Orthophosphate + Oxaloacetate (R00344, EC 6.4.1.1). Catalysed by pyruvate carboxylase: MJO55_09750.
4. Oxaloacetate <=> (S)-Malate. Reaction R00342 (MJO55_14250), as in step 10 of reaction sequence 3.
5. (S)-Malate <=> Fumarate. Reaction R01082 (MJO55_21035), as in step 9 of reaction sequence 3.
6. Fumarate <=> Succinate. Reaction R02164 (MJO55_01330, sdhA, MJO55_01325, MJO55_06620, sdhC, MJO55_06630), as in step 8 of reaction sequence 3.
7. Succinate <=> Succinyl-CoA. Reaction R00405 (sucD, sucC), as in step 7 of reaction sequence 3.
8. Succinyl-CoA <=> 2-Oxoglutarate. Reaction R01197 (MJO55_18040, MJO55_18035), as in the alternative to steps 4-5 of reaction sequence 3.
9. 2-Oxoglutarate <=> Isocitrate. Reaction R00267 (MJO55_13585), as in step 3 of reaction sequence 3.
10. Isocitrate => cis-Aconitate. Reaction R01900 (MJO55_12440), as in step 2 of reaction sequence 3.
11. cis-Aconitate => Citrate. Reaction R01325 (MJO55_12440), as in step 2 of reaction sequence 3.
12. Citrate => (3S)-Citryl-CoA. Reaction R01322. No gene is listed for this step.
13. (3S)-Citryl-CoA => Oxaloacetate + Acetyl-CoA. Reaction R00354. No gene is listed for this step.

Further reactions
Acetyl-CoA => Malonyl-CoA. ATP + Acetyl-CoA + HCO3- <=> ADP + Orthophosphate + Malonyl-CoA (R00742, EC 6.4.1.2). Catalysed by acetyl-CoA carboxylase biotin carboxyl carrier protein: MJO55_07690; acetyl-CoA/propionyl-CoA/long-chain acyl-CoA carboxylase, biotin carboxylase, biotin carboxyl carrier protein: MJO55_06995; acetyl-CoA/propionyl-CoA carboxylase carboxyl transferase subunit: MJO55_16910.
3-Hydroxypropionyl-CoA => Propenoyl-CoA. 3-Hydroxypropionyl-CoA <=> Propenoyl-CoA + H2O (R03045, EC 4.2.1.17). Catalysed by 3-hydroxyacyl-CoA dehydrogenase / enoyl-CoA hydratase / 3-hydroxybutyryl-CoA epimerase: MJO55_23020.
2-Methylfumaryl-CoA <=> 3-Methylfumaryl-CoA (R09283, EC 5.4.1.3). Catalysed by 2-methylfumaryl-CoA isomerase: MJO55_09920.
Crotonoyl-CoA <=> (S)-3-Hydroxybutanoyl-CoA. (S)-3-Hydroxybutanoyl-CoA <=> Crotonoyl-CoA + H2O (R03026, EC 4.2.1.17). Catalysed by 3-hydroxyacyl-CoA dehydrogenase / enoyl-CoA hydratase / 3-hydroxybutyryl-CoA epimerase: MJO55_23020.
(S)-3-Hydroxybutanoyl-CoA <=> Acetoacetyl-CoA. (S)-3-Hydroxybutanoyl-CoA + NAD+ <=> Acetoacetyl-CoA + NADH + H+ (R01975, EC 1.1.1.35). Catalysed by 3-hydroxyacyl-CoA dehydrogenase / enoyl-CoA hydratase / 3-hydroxybutyryl-CoA epimerase: MJO55_23020.
Acetoacetyl-CoA <=> Acetyl-CoA. 2 Acetyl-CoA <=> CoA + Acetoacetyl-CoA (R00238, EC 2.3.1.9). Catalysed by acetyl-CoA C-acetyltransferase: MJO55_01240, MJO55_07715, MJO55_09025, MJO55_09040, MJO55_14245, MJO55_16235, MJO55_18785, MJO55_19540, MJO55_21175, MJO55_22210, MJO55_22455, MJO55_23025, MJO55_23840, MJO55_23980, MJO55_24045.
(2S)-Ethylmalonyl-CoA <=> (2R)-Ethylmalonyl-CoA (R09979, EC 5.1.99.1). Catalysed by methylmalonyl-CoA/ethylmalonyl-CoA epimerase: mce.
Hydrogen peroxide => Oxygen. 2 Hydrogen peroxide <=> Oxygen + 2 H2O (R00009, EC 1.11.1.6). Catalysed by catalase: MJO55_15000, MJO55_25045.
Glycine => L-Serine. 5,10-Methylenetetrahydrofolate + Glycine + H2O <=> Tetrahydrofolate + L-Serine (R00945, EC 2.1.2.1). Catalysed by glycine hydroxymethyltransferase: MJO55_21060.
(S)-Malate <=> Pyruvate. (S)-Malate + NAD+ <=> Pyruvate + CO2 + NADH + H+ (R00214, EC 1.1.1.38). Catalysed by malate dehydrogenase (oxaloacetate-decarboxylating): MJO55_20165.
5,10-Methylenetetrahydromethanopterin => 5-Methyl-5,6,7,8-tetrahydromethanopterin. 5,10-Methylenetetrahydromethanopterin + Reduced coenzyme F420 <=> 5-Methyl-5,6,7,8-tetrahydromethanopterin + Coenzyme F420 (R04464, EC 1.5.98.2). Catalysed by 5,10-methylenetetrahydromethanopterin reductase: MJO55_01245.
Acetate => Acetyl-CoA. ATP + Acetate + CoA <=> AMP + Diphosphate + Acetyl-CoA (R00235, EC 6.2.1.1). Catalysed by acetyl-CoA synthetase: acsA (MJO55_05680), MJO55_22760, acs (MJO55_24750).
10-Formyltetrahydrofolate => 5,10-Methenyltetrahydrofolate. 5,10-Methenyltetrahydrofolate + H2O <=> 10-Formyltetrahydrofolate + H+ (R01655, EC 3.5.4.9). Catalysed by methylenetetrahydrofolate dehydrogenase (NADP+) / methenyltetrahydrofolate cyclohydrolase: MJO55_06365.
5,10-Methenyltetrahydrofolate => 5,10-Methylenetetrahydrofolate. 5,10-Methylenetetrahydrofolate + NADP+ <=> 5,10-Methenyltetrahydrofolate + NADPH (R01220, EC 1.5.1.5). Catalysed by methylenetetrahydrofolate dehydrogenase (NADP+) / methenyltetrahydrofolate cyclohydrolase: MJO55_06365.
Propanoyl-CoA => Propenoyl-CoA. Propanoyl-CoA + Oxygen <=> Propenoyl-CoA + Hydrogen peroxide (R12356, EC 1.3.3.6). Catalysed by acyl-CoA oxidase: MJO55_17265.
3-Oxopropanoate => Acetyl-CoA. 3-Oxopropanoate + CoA + NAD+ <=> Acetyl-CoA + CO2 + NADH + H+ (R00705, EC 1.2.1.18, 1.2.1.27). Catalysed by malonate-semialdehyde dehydrogenase (acetylating) / methylmalonate-semialdehyde dehydrogenase: MJO55_05605, MJO55_08935, MJO55_18145.
3-Oxopropanoate => Acetyl-CoA. 3-Oxopropanoate + CoA + NADP+ <=> Acetyl-CoA + CO2 + NADPH + H+ (R00706, EC 1.2.1.18). Catalysed by malonate-semialdehyde dehydrogenase (acetylating) / methylmalonate-semialdehyde dehydrogenase: MJO55_05605, MJO55_08935, MJO55_18145.
2-Dehydro-3-deoxy-6-phospho-D-gluconate <=> D-Glyceraldehyde 3-phosphate + Pyruvate (R05605, EC 4.1.2.14). Catalysed by 2-dehydro-3-deoxyphosphogluconate aldolase / (4S)-4-hydroxy-2-oxoglutarate aldolase: MJO55_22315.
O-Acetyl-L-serine + Hydrogen sulfide => L-Cysteine. O-Acetyl-L-serine + Hydrogen sulfide <=> L-Cysteine + Acetate (R00897, EC 2.5.1.47). Catalysed by cysteine synthase: MJO55_24840.
D-Ribose 5-phosphate <=> 5-Phospho-alpha-D-ribose 1-diphosphate. ATP + D-Ribose 5-phosphate <=> AMP + 5-Phospho-alpha-D-ribose 1-diphosphate (R01049, EC 2.7.6.1). Catalysed by ribose-phosphate pyrophosphokinase: MJO55_21800.
(Z)-But-2-ene-1,2,3-tricarboxylate <=> (2S,3R)-3-Hydroxybutane-1,2,3-tricarboxylate. (2S,3R)-3-Hydroxybutane-1,2,3-tricarboxylate <=> (Z)-But-2-ene-1,2,3-tricarboxylate + H2O (R04425, EC 4.2.1.99). Catalysed by aconitate hydratase A / 2-methylisocitrate dehydratase: MJO55_12440.
Pyruvate => Acetyl-CoA. Pyruvate + CoA + NAD+ <=> Acetyl-CoA + CO2 + NADH + H+ (R00209, EC 1.2.1.104). Catalysed by pyruvate dehydrogenase E1 component subunit alpha: pdhA (MJO55_05685); pyruvate dehydrogenase E1 component subunit beta: MJO55_05690; pyruvate dehydrogenase E1 component: aceE (MJO55_16880); dihydrolipoyl dehydrogenase: lpdA; pyruvate dehydrogenase E2 component (dihydrolipoyllysine-residue acetyltransferase): MJO55_05695, sucB (MJO55_16660).
Butanoyl-CoA => Crotonoyl-CoA. Butanoyl-CoA + FAD <=> FADH2 + Crotonoyl-CoA (R01175, EC 1.3.3.6). Catalysed by acyl-CoA oxidase: MJO55_17265.
(S)-3-Hydroxybutanoyl-CoA <=> Acetoacetyl-CoA. (S)-3-Hydroxybutanoyl-CoA + NADP+ <=> Acetoacetyl-CoA + NADPH + H+ (R01976, EC 1.1.1.157). Catalysed by 3-hydroxybutyryl-CoA dehydrogenase: MJO55_03195.
2-Oxoglutarate => Succinyl-CoA. 2-Oxoglutarate + CoA + NAD+ <=> Succinyl-CoA + CO2 + NADH + H+ (R08549, EC 1.2.1.105). Catalysed by dihydrolipoyl dehydrogenase: lpdA; multifunctional 2-oxoglutarate metabolism enzyme: MJO55_20145.
alpha-D-Glucose 6-phosphate <=> beta-D-Fructose 6-phosphate (R02740, EC 5.3.1.9). Catalysed by glucose-6-phosphate isomerase: pgi.
L-Serine => Ammonia + Pyruvate. L-Serine <=> Pyruvate + Ammonia (R00220, EC 4.3.1.17, 4.3.1.19). Catalysed by L-serine dehydratase: MJO55_00060; threonine dehydratase: ilvA (MJO55_12635).
Ammonia => Carbamoyl phosphate. ATP + Ammonia + HCO3- <=> ADP + Carbamoyl phosphate + H2O (R00150, EC 2.7.2.2). Catalysed by carbamate kinase: arcC (MJO55_08160).
Formate => CO2. Formate + NAD+ <=> H+ + CO2 + NADH (R00519, EC 1.17.1.9). Catalysed by formate dehydrogenase iron-sulfur subunit: MJO55_04670.
Dimethylamine => Methylamine. Dimethylamine + H2O + Electron-transferring flavoprotein <=> Methylamine + Formaldehyde + Reduced electron-transferring flavoprotein (R01588, EC 1.5.8.1). Catalysed by dimethylamine/trimethylamine dehydrogenase: MJO55_07995.
Trimethylamine => Dimethylamine. Trimethylamine + H2O + Electron-transferring flavoprotein <=> Dimethylamine + Formaldehyde + Reduced electron-transferring flavoprotein (R02511, EC 1.5.8.2). Catalysed by dimethylamine/trimethylamine dehydrogenase: MJO55_07995.
D-Gluconic acid => 6-Phospho-D-gluconate. ATP + D-Gluconic acid <=> ADP + 6-Phospho-D-gluconate (R01737, EC 2.7.1.12). Catalysed by gluconokinase: MJO55_15495.
Formaldehyde => Formate. 2 Formaldehyde + H2O <=> Formate + Methanol (R00614, EC 1.2.98.1). Catalysed by formaldehyde dismutase / methanol dehydrogenase: mdo (MJO55_25005).
Formaldehyde => Formate. S-(Hydroxymethyl)glutathione + NAD+ <=> S-Formylglutathione + NADH + H+ (R06983, EC 1.1.1.284). Catalysed by S-(hydroxymethyl)glutathione dehydrogenase / alcohol dehydrogenase: MJO55_23535.

Other genes on the map
MJO55_27245: glucose 1-dehydrogenase [K22969; EC 1.1.1.47]

This pathway is Carbon metabolism - Mycolicibacterium rufum.
KEGG pathway mrf01200
Class: Pathway map

Modules complete in this genome
Serine biosynthesis, glycerate-3P => serine (M00020)
Citrate cycle, first carbon oxidation, oxaloacetate => 2-oxoglutarate (M00010)
Citrate cycle, second carbon oxidation, 2-oxoglutarate => oxaloacetate (M00011)
Glyoxylate cycle (M00012)
Glycolysis, core module involving three-carbon compounds (M00002)
Pentose phosphate pathway (Pentose phosphate cycle) (M00004)
PRPP biosynthesis, ribose-5P => PRPP (M00005)
Pentose phosphate pathway, oxidative phase, glucose-6P => ribulose-5P (M00006)
Glycolysis (Embden-Meyerhof pathway), glucose => pyruvate (M00001)
Pentose phosphate pathway, non-oxidative phase, fructose-6P => ribose-5P (M00007)
Citrate cycle (TCA cycle, Krebs cycle) (M00009)
Propanoyl-CoA metabolism, propanoyl-CoA => succinyl-CoA (M00741)
Glycine cleavage system (M00621)
Phosphate acetyltransferase-acetate kinase pathway, acetyl-CoA => acetate (M00579)
CAM (Crassulacean acid metabolism), dark (M00168)
Pyruvate oxidation, pyruvate => acetyl-CoA (M00307)
